Histidine metabolism,MetaCyc:L-histidine biosynthesis in Arabidopsis thaliana
Subsystem of pcm.v1 (emilpaulitz/PCM), a genome-scale metabolic model of Arabidopsis thaliana. It holds 10 reactions and 11 genes.

1. 1-(5-phospho-D-ribosyl)-ATP:diphosphate phospho-alpha-D-ribosyl-transferase (R01071), EC 2.4.2.17
   Diphosphate, Pyrophosphate + 1-(5-Phospho-D-ribosyl)-ATP <-> Adenosine 5-triphosphate + 6 H+, proton + 5-Phosphoribosyl 1-pyrophosphate  (chloroplast)
   Genes: ATP-PRT2 [At1g09795] or ATP-PRT1 [At1g58080]

2. L-histidinol:NAD+ oxidoreductase (R03012), EC 1.1.1.23
   Nicotinamide adenine dinucleotide + L-histidinol <-> Nicotinamide adenine dinucleotide - reduced + H+, proton + L-histidinal  (chloroplast)
   Genes: HDH [At5g63890]

3. 5-Amino-2-oxopentanoate:2-oxoglutarate aminotransferase (R03243), EC 2.6.1.9
   alpha-Ketoglutarate, 2-Oxoglutarate + H+, proton + L-Histidinol phosphate <-> Glutamate + 3-(Imidazol-4-yl)-2-oxopropyl phosphate  (chloroplast)
   Genes: HISN6B [At1g71920] or HPA1 [At5g10330]

4. L-histidinal:NAD+ oxidoreductase (R01163), EC 1.1.1.23
   H2O, water + Nicotinamide adenine dinucleotide + L-histidinal -> Nicotinamide adenine dinucleotide - reduced + H+, proton + L-Histidine  (chloroplast)
   Genes: HDH [At5g63890]

5. L-histidinol-phosphate phosphohydrolase (R03013), EC 3.1.3.15
   H2O, water + L-Histidinol phosphate -> Orthophosphate + 2 H+, proton + L-histidinol  (chloroplast)
   Genes: IMPL2 [At4g39120]

6. D-erythro-1-(Imidazol-4-yl)glycerol 3-phosphate hydro-lyase (R03457), EC 4.2.1.19
   D-erythro-1-(Imidazol-4-yl)glycerol 3-phosphate -> H2O, water + 3-(Imidazol-4-yl)-2-oxopropyl phosphate  (chloroplast)
   Genes: IGPD [At3g22425] or HISN5B [At4g14910]

7. Phosphoribosyl-ATP pyrophosphohydrolase (R04035), EC 3.6.1.31
   H2O, water + 1-(5-Phospho-D-ribosyl)-ATP -> Diphosphate, Pyrophosphate + 3 H+, proton + Phosphoribosyl-AMP  (chloroplast)
   Genes: AT-IE [At1g31860]

8. 1-(5-phospho-D-ribosyl)-AMP 1,6-hydrolase (R04037), EC 3.5.4.19
   H2O, water + Phosphoribosyl-AMP -> 5-(5-Phospho-D-ribosylaminoformimino)-1-(5-phosphoribosyl)-imidazole-4-carboxamide  (chloroplast)
   Genes: AT-IE [At1g31860]

9. N-(5'-phospho-D-ribosylformimino)-5-amino-1- (5''-phospho-D-ribosyl)-4-imidazolecarboxamide ketol-isomerase; (R04640), EC 5.3.1.16
   5-(5-Phospho-D-ribosylaminoformimino)-1-(5-phosphoribosyl)-imidazole-4-carboxamide -> N-(5'-Phospho-D-1'-ribulosylformimino)-5-amino-1-(5''-phospho-D-ribosyl)-4-imidazolecarboxamide  (chloroplast)
   Genes: APG10 [At2g36230]

10. 5-[(5-phospho-1-deoxy-D-ribulos-1-ylamino)methylideneamino]-1-(5-phospho-beta-D-ribosyl)imidazole-4-carboxamide D-erythro-1-(imidazol-4-yl)glycerol 3-phosphate-lyase (L-glutamine-hydrolysing; 5-amino-1-(5-phospho-beta-D-ribosyl)imidazole-4-carboxamide-forming) (R04558), EC 4.3.2.10
   Glutamine + N-(5'-Phospho-D-1'-ribulosylformimino)-5-amino-1-(5''-phospho-D-ribosyl)-4-imidazolecarboxamide -> Glutamate + 3 H+, proton + D-erythro-1-(Imidazol-4-yl)glycerol 3-phosphate + 5-amino-1-(5-phospho-D-ribosyl)imidazole-4-carboxamide  (chloroplast)
   Genes: AT-HF [At4g26900]

Genes: ATP-PRT2, ATP-PRT1, HDH, IMPL2, HISN6B, HPA1, IGPD, HISN5B, AT-IE, AT-HF, APG10